Vitamin B12 metabolism in Streptococcus agalactiae MRI Z1 022
Subsystem of AGORA2 Streptococcus agalactiae MRI Z1 022, a genome-scale metabolic model of Streptococcus agalactiae MRI Z1 022, version 2.01. It holds 10 reactions.

- ATP + Cobinamide + H+ <-> Adenosyl cobinamide + triphosphate(5-) in the cytosol. Cobinamide adenyltransferase (EC 2.5.1.17), no gene assigned. MetaNetX MNXR81868.
- Adenosyl cobinamide + ATP -> Adenosyl cobinamide phosphate + ADP + H+ in the cytosol. Adenosyl cobinamide kinase (EC 2.7.1.156), no gene assigned. MetaNetX MNXR81559.
- Adenosyl cobinamide phosphate + GTP + H+ -> Adenosine-GDP-cobinamide + Diphosphate in the cytosol. Adenosyl cobinamide phosphate guanyltransferase (EC 2.7.1.156), no gene assigned. MetaNetX MNXR356.
- Adenosine-GDP-cobinamide + N1-(alpha-D-ribosyl)-5,6-dimethylbenzimidazole -> Adenosylcobalamin + GMP + H+ in the cytosol. Adenosylcobalamin 5-phosphate synthase (EC 3.1.3.73), no gene assigned. MetaNetX MNXR81563.
- 2 S-Adenosyl-L-methionine + Coproporphyrinogen III -> 2 CO2 + 2 5-Deoxyadenosine + 2 L-methionine + Protoporphyrinogen IX in the cytosol. Oxygen Independent coproporphyrinogen-III oxidase (EC 1.3.99.22), no gene assigned. MetaNetX MNXR1273.
- 3 Fumarate + Protoporphyrinogen IX -> Protoporphyrin + 3 Succinate in the cytosol. protoporphyrinogen oxidase (anaerobic) (EC 1.3.3.4), no gene assigned. MetaNetX MNXR69778.
- N1-(5-Phospho-alpha-D-ribosyl)-5,6-dimethylbenzimidazole + H2O -> phosphate + N1-(alpha-D-ribosyl)-5,6-dimethylbenzimidazole in the cytosol. alpha-ribazole 5-phosphate phosphatase (EC 3.1.3.-), no gene assigned. MetaNetX MNXR4671.
- 2 S-Adenosyl-L-methionine + Uroporphyrinogen III -> 2 S-Adenosyl-L-homocysteine + dihydrosirohydrochlorin + H+ in the cytosol. uroporphyrinogen methyltransferase (EC 2.1.1.107), no gene assigned. MetaNetX MNXR5286.
- dihydrosirohydrochlorin + NAD+ -> H+ + NADH + sirohydrochlorin in the cytosol. sirohydrochlorin dehydrogenase (NAD) (EC 1.3.1.76, 2.1.1.107), no gene assigned. MetaNetX MNXR69898.
- Fe2+ + sirohydrochlorin -> 3 H+ + Siroheme in the cytosol. sirohydrochlorin ferrochelatase (EC 2.1.1.107, 1.3.1.76, 4.99.1.4), no gene assigned. MetaNetX MNXR69900.